Ubiquinone and other pterpenoids biosynthesis in an organism or community that the file does not name
Subsystem of ModelinRefCondition_4ahmmp (SystemsBioinformatics/cbmpy), a genome-scale metabolic model of an organism or community that the file does not name. It holds 7 reactions.
The model file names no subsystems; reactions are grouped by the subsystem or pathway that their identifiers have in BiGG, VMH, KEGG or MetaCyc, so a group may be only a fragment of its pathway.

- 2 Oxidized ferredoxin + Phytyl diphosphate + 1,4-Dihydroxy-2-naphthoate -> H+ + CO2 + Diphosphate + 2 Reduced ferredoxin + Demethylphylloquinone in the cytosol. 1,4-dihydroxy-2-naphthoate phytyltransferase, no gene assigned.
- H+ + Homogentisate + Phytyl diphosphate -> CO2 + Diphosphate + 2-Methyl-6-phytylquinol in the cytosol. homogenitisate phytyltransferase (EC 2.5.1.115), no gene assigned.
- 2-Methyl-6-phytylquinol -> delta-Tocopherol in the cytosol. tocopherol cyclase (d) (EC 5.5.1.24), no gene assigned.
- S-Adenosyl-L-methionine + delta-Tocopherol <-> H+ + S-Adenosyl-L-homocysteine + beta-Tocopherol in the cytosol. tocopherol O-methyltransferase(2) (EC 2.1.1.95), no gene assigned.
- S-Adenosyl-L-methionine + 2-Methyl-6-phytylquinol <-> H+ + S-Adenosyl-L-homocysteine + 2,3-Dimethyl-5-phytylquinol in the cytosol. 2-methyl-6-phytylbenzoquinone methyltransferase (EC 2.1.1.295), no gene assigned.
- 2,3-Dimethyl-5-phytylquinol <-> gamma-Tocopherol in the cytosol. tocopherol cyclase (g) (EC 5.5.1.24), no gene assigned.
- S-Adenosyl-L-methionine + gamma-Tocopherol <-> H+ + S-Adenosyl-L-homocysteine + alpha-Tocopherol in the cytosol. tocopherol O-methyltransferase (EC 2.1.1.95), no gene assigned.